One subsystem of Recon3_3 (opencobra/COBRA.papers), a genome-scale metabolic model of Homo sapiens: 572 reactions and 55 genes (part 3 of 7).
The model file names no subsystems; reactions are grouped by the subsystem or pathway that their identifiers have in BiGG, VMH, KEGG or MetaCyc, so a group may be only a fragment of its pathway.

161. oxidation of atorvastatin acid to 4-hydroxy-atorvastatin-acid in hepatocytes, EC 1.14.13.-, 1.14.14.1
   Oxygen + H+ + NADPH + atorvastatin-acid -> H2O + NADP+ + 4-hydroxy-atorvastatin-acid / para-hydroxy-atorvastatin acid  (endoplasmic reticulum)
   Genes: CYP3A4 or CYP3A5 or CYP2C8
   Evidence: PMID 14531725, 9804052, 12036392, 15998357, 16388406, 18720283
   Note: liver microsomes metabolize atorvastatin to two important metabolites, i.e., ortho & para-hydroxy metabolites. CYP3A4 & 5 metabolize the lactone forms, while CYP2C8 for acid forms.

162. glucuronidation of atorvastatin to atorvastatin acyl glucuronide (G2) in hepatocytes, EC 2.4.1.17
   Uridine-5'-Diphosphate-Glucuronate + atorvastatin-acid -> Uridine Diphosphate + atorvastatin-acyl-glucuronide / G2  (endoplasmic reticulum)
   Genes: UGT1A3 or UGT1A4 or UGT1A1 or UGT1A8 or UGT2B7
   Evidence: PMID 17470524
   Note: G1, G2 & G3 were found as the glucuronidated products in human microsome experiment.

163. spontaneous conversion of glucuronide (G2) to lactone form of atorvastatin
   atorvastatin-acyl-glucuronide / G2 -> D-Glucuronate + atorvastatin-lactone  (endoplasmic reticulum)
   Evidence: PMID 17470524
   Note: G1, G2 & G3 were found as the glucuronidated products in human microsome experiment.

164. oxidation of atorvastatin lactone to 2-hydroxy-atorvastatin-lactone in hepatocytes, EC 1.14.13.-, 1.14.14.1
   Oxygen + H+ + NADPH + atorvastatin-lactone -> H2O + NADP+ + 2-hydroxy-atorvastatin-lactone / ortho-hydroxy-atorvastatin lactone  (endoplasmic reticulum)
   Genes: CYP3A4 or CYP3A5
   Evidence: PMID 14531725, 9804052, 12036392, 15998357, 16388406, 18720283
   Note: liver microsomes metabolize atorvastatin to two important metabolites, i.e., ortho & para-hydroxy metabolites. CYP3A4 & 5 metabolize the lactone forms, while CYP2C8 for acid forms.

165. glucuronidation of 2-hydroxy-atorvastatin-lactone in hepatocytes, EC 2.4.1.17
   Uridine-5'-Diphosphate-Glucuronate + 2-hydroxy-atorvastatin-lactone / ortho-hydroxy-atorvastatin lactone -> H+ + Uridine Diphosphate + 2-hydroxy-atorvastatin-lactone-glucuronide  (endoplasmic reticulum)
   Genes: UGT1A3 or UGT1A4
   Evidence: PMID 17470524, 16258024
   Note: biliary route was the major route of atorvastatin ; its metabolites. 1% od orally administered atorvastatin was excreted in urine. Renal route is a minor route of elemination of atorvastatin ; its metabolites. ABCC2 aids in canalicular transport of this drug ; its metabolites. One proton added to product side for element ; charge balance.

166. 2HATVLACGLUCitr
   2-hydroxy-atorvastatin-lactone-glucuronide [endoplasmic reticulum] <-> 2-hydroxy-atorvastatin-lactone-glucuronide [cytosol]

167. efflux of 2-hydroxy-atorvastatin-lactone-glucuronide into bile
   H2O [cytosol] + ATP [cytosol] + 2-hydroxy-atorvastatin-lactone-glucuronide [cytosol] -> H+ [cytosol] + ADP [cytosol] + Orthophosphate [cytosol] + 2-hydroxy-atorvastatin-lactone-glucuronide [extracellular space]
   Genes: ABCC2 or ABCB1
   Evidence: PMID 17470524, 16258024
   Note: biliary route was the major route of atorvastatin ; its metabolites. 1% od orally administered atorvastatin was excreted in urine. Renal route is a minor route of elemination of atorvastatin ; its metabolites. ABCC2 aids in canalicular transport of this drug ; its metabolites. Glucuronidated metabolites were found in the bile of t-tube drainage patients.

168. oxidation of atorvastatin lactone to 4-hydroxy-atorvastatin-lactone in hepatocytes, EC 1.14.13.-, 1.14.14.1
   Oxygen + H+ + NADPH + atorvastatin-lactone -> H2O + NADP+ + 4-hydroxy-atorvastatin-lactone / para-hydroxy-atorvastatin lactone  (endoplasmic reticulum)
   Genes: CYP3A4 or CYP3A5
   Evidence: PMID 14531725, 9804052, 12036392, 15998357, 16388406, 18720283
   Note: liver microsomes metabolize atorvastatin to two important metabolites, i.e., ortho & para-hydroxy metabolites. CYP3A4 & 5 metabolize the lactone forms, while CYP2C8 for acid forms.

169. glucuronidation of atorvastatin lactone to atorvastain lactone ether glucuronide (G3) in hepatocytes, EC 2.4.1.17
   Uridine-5'-Diphosphate-Glucuronate + atorvastatin-lactone -> H+ + Uridine Diphosphate + atorvastatin-lactone-ether-glucuronide / G3  (endoplasmic reticulum)
   Genes: UGT1A3 or UGT1A4 or UGT1A1 or UGT1A8 or UGT2B7
   Evidence: PMID 17470524
   Note: G1, G2 & G3 were found as the glucuronidated products in human microsome experiment. One proton added to product side for element ; charge balance.

170. spontaneous conversion of atorvastain lactone ether glucuronide (G3) to atorvastatin-lactone in hepatocytes
   H2O + atorvastatin-lactone-ether-glucuronide / G3 -> D-Glucuronate + atorvastatin-lactone  (endoplasmic reticulum)
   Evidence: PMID 17470524
   Note: G1, G2 & G3 were found as the glucuronidated products in human microsome experiment. Water molecule added to substrate side for element balance.

171. ATVLACitr
   atorvastatin-lactone [cytosol] <-> atorvastatin-lactone [endoplasmic reticulum]

172. glucuronidation of atorvastatin to atorvastatin ether glucuronide (G1) in hepatocytes, EC 2.4.1.17
   2 Uridine-5'-Diphosphate-Glucuronate + atorvastatin-acid -> 2 H+ + 2 Uridine Diphosphate + atorvastatin-ether-glucuronide -G1  (endoplasmic reticulum)
   Genes: UGT1A3 or UGT1A4 or UGT1A9
   Evidence: PMID 17470524
   Note: G1, G2 & G3 were found as the glucuronidated products in human microsome experiment. Two protons added to product side for element & charge balance.

173. spontaneous conversion of atorvastatin ether glucuronide (G1) to atorvastatin-acid
   2 H2O + atorvastatin-ether-glucuronide -G1 -> 2 D-Glucuronate + atorvastatin-acid  (endoplasmic reticulum)
   Evidence: PMID 17470524
   Note: G1, G2 & G3 were found as the glucuronidated products in human microsome experiment. Two water molecules added to substrate side for element balance.

174. uptake of atorvastatin-lactone into hepatocytes
   Bicarbonate [cytosol] + atorvastatin-lactone [extracellular space] <-> Bicarbonate [extracellular space] + atorvastatin-lactone [cytosol]
   Genes: SLCO1B1 or SLCO2B1
   Evidence: PMID 21942630
   Note: OATP1B1 & OATP2B1 aid in hepatic uptake of atorvastatin.

175. passive diffusion of atorvastatin lactone into hepatocytes
   atorvastatin-lactone [extracellular space] <-> atorvastatin-lactone [cytosol]
   Evidence: PMID 21710988, 14531725
   Note: Atorvastatin, cerivastatin ; pitavastatin undergo more often passive diffusion. The intestinal permeability of atorvastatin is high at the physiologically relevant intestinal luminal pH of 6-6.5 ; predicts complete absoprtion (PMID: 14531725).

176. efflux of atorvastatin lactone by P-gp from the enterocytes into lumen, EC 3.6.3.44
   H2O [cytosol] + ATP [cytosol] + atorvastatin-lactone [cytosol] -> H+ [cytosol] + ADP [cytosol] + Orthophosphate [cytosol] + atorvastatin-lactone [extracellular space]
   Genes: ABCB1
   Evidence: PMID 15616150
   Note: Bogman et al. (2001) confirmed that simvastatin, lovastatin, ; atorvastatin were P-glycoprotein inhibitors, whereas pravastatin was not. The lactone form of all three statins (i.e., atorvastatin, lovastatin, ; simvastatin) exhibited more potent P-glycoprotein inhibition compared with their corresponding acid forms. The IC50 values were similar among the three lactones ; up to 10-fold lower compared with their acid form. Pravastatin (acid form only), although much more hydrophilic compared with other three statins in the acid form, showed similar weak inhibition.

177. cerivastatin uptake by hepatocytes
   Bicarbonate [cytosol] + cerivastatin [extracellular space] <-> Bicarbonate [extracellular space] + cerivastatin [cytosol]
   Genes: SLCO1B1
   Evidence: PMID 20516252
   Note: OATP1B1, an organic anion antiporter, responsible for cerivastatin uptake by the hepatocytes.

178. efflux of cerivastatin by P-gp or BCRP from the enterocytes into lumen, EC 3.6.3.44
   H2O [cytosol] + ATP [cytosol] + cerivastatin [cytosol] -> H+ [cytosol] + ADP [cytosol] + Orthophosphate [cytosol] + cerivastatin [extracellular space]
   Genes: ABCB1 or ABCG2
   Evidence: PMID 20103563
   Note: Cerivastatin is a P-gp & BCRP substrate.

179. cerivastatin uptake by hepatocytes by active transport
   H2O [cytosol] + ATP [cytosol] + cerivastatin [extracellular space] -> H+ [cytosol] + ADP [cytosol] + Orthophosphate [cytosol] + cerivastatin [cytosol]
   Evidence: PMID 10976657
   Note: The observed high liver enrichment of cerivastatin can be explained by an active transport mechanism for hepatic uptake.

180. cerivastatin uptake by enterocytes
   cerivastatin [extracellular space] <-> cerivastatin [cytosol]
   Evidence: PMID 10976657
   Note: transporter not identified, based on physiological evidence

181. CRVSitr
   cerivastatin [cytosol] <-> cerivastatin [endoplasmic reticulum]

182. demethylation of cerivastatin to M1 in hepatocytes, EC 1.14.14.1, 1.14.13.-
   S-Adenosyl-L-Homocysteine + Oxygen + 2 H+ + NADPH + cerivastatin -> S-Adenosyl-L-Methionine + NADP+ + Hydrogen Peroxide + cerivastatin-M1  (endoplasmic reticulum)
   Genes: CYP2C8 or CYP3A4
   Evidence: PMID 12433802, 9172950, 10976657, 20739906, 9804052, 11129127
   Note: The formation of M-23 was predominantly mediated by CYP2C8, whereas both CYP2C8 ; CYP3A4 catalyzed the formation of M-1. The HMG-CoA reductase inhibitory activity of the metabolites M-1, M-23 ; M-24 is similar to that of the parent drug, ; contributes 20 to 25%of totalHMG-CoAreductase inhibitory activity in plasma. CH2O not accounted for in product side, hence, methyl group acceptor (SAH) ; donor (SAM) added, additionally, h2o2 added instead of water for element balance.

183. spontaneous conversion of glucuronide to cerivastatin-M22 in hepatocytes
   S-Adenosyl-L-Methionine + cerivastatin-M1-glucuronide -> S-Adenosyl-L-Homocysteine + H+ + D-Glucuronate + cerivastatin-M22  (endoplasmic reticulum)
   Evidence: PMID 9172950, 11950779, 15801541
   Note: glucuronidation is a mjor pathway for inter-conversion of free acid form ; lactone forms, ; subsequent elimination of the drug. CH3 in reactant not accounted for, hence, methyl group acceptor (SAH) ; donor (SAM) added for element & charge balance.

184. demethylation of 13-O-desmethyl-tacrolimus to 13,31-O-Didesmethyl-tacrolimus in hepatocytes
   S-Adenosyl-L-Homocysteine + H+ + 13-O-desmethyl tacrolimus, 13-DMT or M-I -> S-Adenosyl-L-Methionine + 13,31-O-Didesmethyl-tacrolimus  (endoplasmic reticulum)
   Evidence: PMID 12190331, 7536652, 17965516
   Note: First generation metabolites are those directly derived from tacrolimus ; are changed in one position (i.e., mono-demethylated, & hydroxy derivatives). Second generation metabolites are generated by further metabolism of first generation metabolites ; are modified in more than one position (i.e., di-demthylated, & epoxide derivative). Metabolic changes in certain positions, such as 13-O-demethylation, lead to secondary nonenzymatic rearrangement of the macrolide ring resulting in several isomers. One proton added to reactant side for element & charge balance.

185. 13HTACRitr
   13,31-O-Didesmethyl-tacrolimus [endoplasmic reticulum] <-> 13,31-O-Didesmethyl-tacrolimus [cytosol]

186. efflux of 13,31-O-Didesmethyl-tacrolimus into bile
   H2O [cytosol] + ATP [cytosol] + 13,31-O-Didesmethyl-tacrolimus [cytosol] -> H+ [cytosol] + ADP [cytosol] + Orthophosphate [cytosol] + 13,31-O-Didesmethyl-tacrolimus [extracellular space]
   Evidence: PMID 10348790, 17965516, 12190331, 7534100
   Note: During an 11-day period, 78 to 95% of the oral dose was excreted predominantly in the feces (urinary excretion accounted for less than 3% of total radioactivity). In both urine ; feces, only trace amounts of unchanged drug were detected (0.3 ; 0.5%, respectively) indicating extensive metabolism. These data indicate that bile is the principal route of elimination. Renal clearance accounts for less than 1% of the total body clearance, suggesting that renal impairment is unlikely to affect the disposition of tacrolimus. The metabolites found in blood were demethyl-tacrolimus ; demethyl-hydroxy-ta

187. exit of 13,31-O-Didesmethyl-tacrolimus into hepatic vein
   13,31-O-Didesmethyl-tacrolimus [cytosol] -> 13,31-O-Didesmethyl-tacrolimus [extracellular space]
   Evidence: PMID 10348790, 17965516, 12190331, 7534100
   Note: During an 11-day period, 78 to 95% of the oral dose was excreted predominantly in the feces (urinary excretion accounted for less than 3% of total radioactivity). In both urine ; feces, only trace amounts of unchanged drug were detected (0.3 ; 0.5%, respectively) indicating extensive metabolism. These data indicate that bile is the principal route of elimination. Renal clearance accounts for less than 1% of the total body clearance, suggesting that renal impairment is unlikely to affect the disposition of tacrolimus. The metabolites found in blood were demethyl-tacrolimus ; demethyl-hydroxy-ta

188. spontaneous conversion of glucuronide to cerivastatin-M31 in hepatocytes
   S-Adenosyl-L-Methionine + cerivastatin-M23-glucuronide -> S-Adenosyl-L-Homocysteine + H+ + D-Glucuronate + cerivastatin-M31  (endoplasmic reticulum)
   Evidence: PMID 9172950, 11950779, 15801541
   Note: glucuronidation is a mjor pathway for inter-conversion of free acid form ; lactone forms, ; subsequent elimination of the drug. CH3 in reactant not accounted for, hence, methyl group acceptor (SAH) ; donor (SAM) added for element & charge balance.

189. demethylation of 31-O-desmethyl-tacrolimus to 13,31-O-Didesmethyl-tacrolimus in hepatocytes
   S-Adenosyl-L-Homocysteine + H+ + 31-DMT or M-II, 31-O-desmethyl tacrolimus -> S-Adenosyl-L-Methionine + 13,31-O-Didesmethyl-tacrolimus  (endoplasmic reticulum)
   Evidence: PMID 12190331, 7536652, 17965516
   Note: First generation metabolites are those directly derived from tacrolimus ; are changed in one position (i.e., mono-demethylated, & hydroxy derivatives). Second generation metabolites are generated by further metabolism of first generation metabolites ; are modified in more than one position (i.e., di-demthylated, & epoxide derivative). Metabolic changes in certain positions, such as 13-O-demethylation, lead to secondary nonenzymatic rearrangement of the macrolide ring resulting in several isomers. One proton added to reactant side for element & charge balance.

190. TMACMPhr
   Oxygen + S-Adenosyl-L-Methionine + H+ + NADPH + NAPQI + 3'-Phosphoadenylyl Sulfate -> S-Adenosyl-L-Homocysteine + H2O + NADP+ + thiomethyl-conjugate-acetaminophen + Adenosine 3,5-Bismonophosphate  (endoplasmic reticulum)

191. demthylation of tacrolimus to 13-O-desmethyl tacrolimus in hepatocytes
   S-Adenosyl-L-Homocysteine + H+ + Tacrolimus -> S-Adenosyl-L-Methionine + 13-O-desmethyl tacrolimus, 13-DMT or M-I  (endoplasmic reticulum)
   Evidence: PMID 16501005, 12190331, 7536652, 1382896
   Note: Cytochrome P450 3A (CYP3A) is the subfamily of P450 isoforms responsible for the metabolism of tacrolimus (Sattler et al., 1992; Bader et al., 2000). Four primary metabolites ; four secondary metabolites have been identified in liver microsomal incubations (Iwasaki et al., 1993, 1995). The primary metabolites, which account for most of the metabolic clearance of tacrolimus, are 13-O-desmethyl tacrolimus (13-DMT or M-I), 15-O-desmethyl tacrolimus (15-DMT or M-III), 31-O-desmethyl tacrolimus (31-DMT or M-II), ; 12-hydroxy tacrolimus (12-HT or M-VI).

192. demthylation of 13-O-desmethyl tacrolimus to 13,15-O-didesmethyl tacrolimus in hepatocytes
   S-Adenosyl-L-Homocysteine + H+ + 13-O-desmethyl tacrolimus, 13-DMT or M-I -> S-Adenosyl-L-Methionine + 13,15-O-didesmethyl tacrolimus  (endoplasmic reticulum)
   Evidence: PMID 16501005, 12190331, 7536652, 1382896
   Note: Cytochrome P450 3A (CYP3A) is the subfamily of P450 isoforms responsible for the metabolism of tacrolimus (Sattler et al., 1992; Bader et al., 2000). Four primary metabolites ; four secondary metabolites have been identified in liver microsomal incubations (Iwasaki et al., 1993, 1995). The primary metabolites, which account for most of the metabolic clearance of tacrolimus, are 13-O-desmethyl tacrolimus (13-DMT or M-I), 15-O-desmethyl tacrolimus (15-DMT or M-III), 31-O-desmethyl tacrolimus (31-DMT or M-II), ; 12-hydroxy tacrolimus (12-HT or M-VI). One proton added to reactant side for element 

193. 1513TACRitr
   13,15-O-didesmethyl tacrolimus [endoplasmic reticulum] <-> 13,15-O-didesmethyl tacrolimus [cytosol]

194. efflux of 13,15-O-didesmethyl tacrolimus into intestinal lumen by ABC transporter
   H2O [cytosol] + ATP [cytosol] + 13,15-O-didesmethyl tacrolimus [cytosol] -> H+ [cytosol] + ADP [cytosol] + Orthophosphate [cytosol] + 13,15-O-didesmethyl tacrolimus [extracellular space]
   Evidence: PMID 12190331
   Note: The metabolites of tacrolimus are better substrates of another active transporter than the parent, thus avoiding inhibition of metabolite efflux by the high concentrations of the parent drug.

195. exit of 13,15-O-didesmethyl tacrolimus into portal blood
   13,15-O-didesmethyl tacrolimus [cytosol] <-> 13,15-O-didesmethyl tacrolimus [extracellular space]
   Evidence: PMID 12676880, 8732283
   Note: Tacrolimus is a drug with high permeability to the intestinal membrane ; the low oral dose, its absorption is considered to complete quickly in the upper intestine after oral administration. The authors have shown that tacrolimus is an intrinsically high-permeability drug, but shows significant site dependence in intestinal permeability. The permeability was found to be highest at jejunum followed by ileum ; colon. Tacrolimus is metabolized in the small intestine, ; the metabolites enter portal blood or lumen.

196. 13DMTitr
   13-O-desmethyl tacrolimus, 13-DMT or M-I [endoplasmic reticulum] <-> 13-O-desmethyl tacrolimus, 13-DMT or M-I [cytosol]

197. efflux of 13-O-desmethyl tacrolimus into intestinal lumen by ABC transporter
   H2O [cytosol] + ATP [cytosol] + 13-O-desmethyl tacrolimus, 13-DMT or M-I [cytosol] -> H+ [cytosol] + ADP [cytosol] + Orthophosphate [cytosol] + 13-O-desmethyl tacrolimus, 13-DMT or M-I [extracellular space]
   Evidence: PMID 12190331
   Note: The metabolites of tacrolimus are better substrates of another active transporter than the parent, thus avoiding inhibition of metabolite efflux by the high concentrations of the parent drug.

198. exit of 13-O-desmethyl tacrolimus into portal blood
   13-O-desmethyl tacrolimus, 13-DMT or M-I [cytosol] <-> 13-O-desmethyl tacrolimus, 13-DMT or M-I [extracellular space]
   Evidence: PMID 12676880, 8732283
   Note: Tacrolimus is a drug with high permeability to the intestinal membrane ; the low oral dose, its absorption is considered to complete quickly in the upper intestine after oral administration. The authors have shown that tacrolimus is an intrinsically high-permeability drug, but shows significant site dependence in intestinal permeability. The permeability was found to be highest at jejunum followed by ileum ; colon. Tacrolimus is metabolized in the small intestine, ; the metabolites enter portal blood or lumen.

199. demthylation of 15-O-desmethyl tacrolimus to 13,15-O-didesmethyl tacrolimus in hepatocytes
   S-Adenosyl-L-Homocysteine + H+ + 15-DMT or M-III, 15-O-desmethyl tacrolimus -> S-Adenosyl-L-Methionine + 13,15-O-didesmethyl tacrolimus  (endoplasmic reticulum)
   Evidence: PMID 12190331, 7536652, 17965516
   Note: First generation metabolites are those directly derived from tacrolimus ; are changed in one position (i.e., mono-demethylated, & hydroxy derivatives). Second generation metabolites are generated by further metabolism of first generation metabolites ; are modified in more than one position (i.e., di-demthylated, & epoxide derivative). Metabolic changes in certain positions, such as 13-O-demethylation, lead to secondary nonenzymatic rearrangement of the macrolide ring resulting in several isomers. One proton added to reactant side for element & charge balance.

200. demethylation of 15-O-desmethyl tacrolimus to 15, 31-O-Didesmethyl-tacrolimus in hepatocytes
   S-Adenosyl-L-Homocysteine + H+ + 15-DMT or M-III, 15-O-desmethyl tacrolimus -> S-Adenosyl-L-Methionine + 15, 31-O-Didesmethyl-tacrolimus  (endoplasmic reticulum)
   Evidence: PMID 12190331, 7536652, 17965516
   Note: First generation metabolites are those directly derived from tacrolimus ; are changed in one position (i.e., mono-demethylated, & hydroxy derivatives). Second generation metabolites are generated by further metabolism of first generation metabolites ; are modified in more than one position (i.e., di-demthylated, & epoxide derivative). Metabolic changes in certain positions, such as 13-O-demethylation, lead to secondary nonenzymatic rearrangement of the macrolide ring resulting in several isomers. One proton added to reactant side for element & charge balance.

201. 1531TACRitr
   15, 31-O-Didesmethyl-tacrolimus [endoplasmic reticulum] <-> 15, 31-O-Didesmethyl-tacrolimus [cytosol]

202. efflux of 15, 31-O-Didesmethyl-tacrolimus into bile
   H2O [cytosol] + ATP [cytosol] + 15, 31-O-Didesmethyl-tacrolimus [cytosol] -> H+ [cytosol] + ADP [cytosol] + Orthophosphate [cytosol] + 15, 31-O-Didesmethyl-tacrolimus [extracellular space]
   Evidence: PMID 10348790, 17965516, 12190331, 7534100
   Note: During an 11-day period, 78 to 95% of the oral dose was excreted predominantly in the feces (urinary excretion accounted for less than 3% of total radioactivity). In both urine ; feces, only trace amounts of unchanged drug were detected (0.3 ; 0.5%, respectively) indicating extensive metabolism. These data indicate that bile is the principal route of elimination. Renal clearance accounts for less than 1% of the total body clearance, suggesting that renal impairment is unlikely to affect the disposition of tacrolimus. The metabolites found in blood were demethyl-tacrolimus ; demethyl-hydroxy-ta

203. exit of 15, 31-O-Didesmethyl-tacrolimus into hepatic vein
   15, 31-O-Didesmethyl-tacrolimus [cytosol] -> 15, 31-O-Didesmethyl-tacrolimus [extracellular space]
   Evidence: PMID 10348790, 17965516, 12190331, 7534100
   Note: During an 11-day period, 78 to 95% of the oral dose was excreted predominantly in the feces (urinary excretion accounted for less than 3% of total radioactivity). In both urine ; feces, only trace amounts of unchanged drug were detected (0.3 ; 0.5%, respectively) indicating extensive metabolism. These data indicate that bile is the principal route of elimination. Renal clearance accounts for less than 1% of the total body clearance, suggesting that renal impairment is unlikely to affect the disposition of tacrolimus. The metabolites found in blood were demethyl-tacrolimus ; demethyl-hydroxy-ta

204. demethylation of 31-O-desmethyl tacrolimus to 15, 31-O-Didesmethyl-tacrolimus in hepatocytes
   S-Adenosyl-L-Homocysteine + H+ + 31-DMT or M-II, 31-O-desmethyl tacrolimus -> S-Adenosyl-L-Methionine + 15, 31-O-Didesmethyl-tacrolimus  (endoplasmic reticulum)
   Evidence: PMID 12190331, 7536652, 17965516
   Note: First generation metabolites are those directly derived from tacrolimus ; are changed in one position (i.e., mono-demethylated, & hydroxy derivatives). Second generation metabolites are generated by further metabolism of first generation metabolites ; are modified in more than one position (i.e., di-demthylated, & epoxide derivative). Metabolic changes in certain positions, such as 13-O-demethylation, lead to secondary nonenzymatic rearrangement of the macrolide ring resulting in several isomers. One proton added to reactant side for element & charge balance.

205. demethylation of tacrolimus to 15-O-desmethyl tacrolimus in hepatocytes
   S-Adenosyl-L-Homocysteine + H+ + Tacrolimus -> S-Adenosyl-L-Methionine + 15-DMT or M-III, 15-O-desmethyl tacrolimus  (endoplasmic reticulum)
   Evidence: PMID 16501005, 12190331, 7536652, 1382896
   Note: Cytochrome P450 3A (CYP3A) is the subfamily of P450 isoforms responsible for the metabolism of tacrolimus (Sattler et al., 1992; Bader et al., 2000). Four primary metabolites ; four secondary metabolites have been identified in liver microsomal incubations (Iwasaki et al., 1993, 1995). The primary metabolites, which account for most of the metabolic clearance of tacrolimus, are 13-O-desmethyl tacrolimus (13-DMT or M-I), 15-O-desmethyl tacrolimus (15-DMT or M-III), 31-O-desmethyl tacrolimus (31-DMT or M-II), ; 12-hydroxy tacrolimus (12-HT or M-VI). One proton added to reactant side for element 

206. 15DMTitr
   15-DMT or M-III, 15-O-desmethyl tacrolimus [endoplasmic reticulum] <-> 15-DMT or M-III, 15-O-desmethyl tacrolimus [cytosol]

207. efflux of 15-O-desmethyl tacrolimus into intestinal lumen by ABC transporter
   H2O [cytosol] + ATP [cytosol] + 15-DMT or M-III, 15-O-desmethyl tacrolimus [cytosol] -> H+ [cytosol] + ADP [cytosol] + Orthophosphate [cytosol] + 15-DMT or M-III, 15-O-desmethyl tacrolimus [extracellular space]
   Evidence: PMID 12190331
   Note: The metabolites of tacrolimus are better substrates of another active transporter than the parent, thus avoiding inhibition of metabolite efflux by the high concentrations of the parent drug.

208. exit of 15-O-desmethyl tacrolimus into portal blood
   15-DMT or M-III, 15-O-desmethyl tacrolimus [cytosol] <-> 15-DMT or M-III, 15-O-desmethyl tacrolimus [extracellular space]
   Evidence: PMID 12676880, 8732283
   Note: Tacrolimus is a drug with high permeability to the intestinal membrane ; the low oral dose, its absorption is considered to complete quickly in the upper intestine after oral administration. The authors have shown that tacrolimus is an intrinsically high-permeability drug, but shows significant site dependence in intestinal permeability. The permeability was found to be highest at jejunum followed by ileum ; colon. Tacrolimus is metabolized in the small intestine, ; the metabolites enter portal blood or lumen.

209. demethylation of tacrolimus to 31-O-desmethyl tacrolimus in hepatocytes
   S-Adenosyl-L-Homocysteine + H+ + Tacrolimus -> S-Adenosyl-L-Methionine + 31-DMT or M-II, 31-O-desmethyl tacrolimus  (endoplasmic reticulum)
   Evidence: PMID 16501005, 12190331, 7536652, 1382896
   Note: Cytochrome P450 3A (CYP3A) is the subfamily of P450 isoforms responsible for the metabolism of tacrolimus (Sattler et al., 1992; Bader et al., 2000). Four primary metabolites ; four secondary metabolites have been identified in liver microsomal incubations (Iwasaki et al., 1993, 1995). The primary metabolites, which account for most of the metabolic clearance of tacrolimus, are 13-O-desmethyl tacrolimus (13-DMT or M-I), 15-O-desmethyl tacrolimus (15-DMT or M-III), 31-O-desmethyl tacrolimus (31-DMT or M-II), ; 12-hydroxy tacrolimus (12-HT or M-VI). One proton added to reactant side for element 

210. 31DMTitr
   31-DMT or M-II, 31-O-desmethyl tacrolimus [endoplasmic reticulum] <-> 31-DMT or M-II, 31-O-desmethyl tacrolimus [cytosol]

211. efflux of 31-O-desmethyl tacrolimus into intestinal lumen by ABC transporter
   H2O [cytosol] + ATP [cytosol] + 31-DMT or M-II, 31-O-desmethyl tacrolimus [cytosol] -> H+ [cytosol] + ADP [cytosol] + Orthophosphate [cytosol] + 31-DMT or M-II, 31-O-desmethyl tacrolimus [extracellular space]
   Evidence: PMID 12190331
   Note: The metabolites of tacrolimus are better substrates of another active transporter than the parent, thus avoiding inhibition of metabolite efflux by the high concentrations of the parent drug.

212. exit of 31-O-desmethyl tacrolimus into portal blood
   31-DMT or M-II, 31-O-desmethyl tacrolimus [cytosol] <-> 31-DMT or M-II, 31-O-desmethyl tacrolimus [extracellular space]
   Evidence: PMID 12676880, 8732283
   Note: Tacrolimus is a drug with high permeability to the intestinal membrane ; the low oral dose, its absorption is considered to complete quickly in the upper intestine after oral administration. The authors have shown that tacrolimus is an intrinsically high-permeability drug, but shows significant site dependence in intestinal permeability. The permeability was found to be highest at jejunum followed by ileum ; colon. Tacrolimus is metabolized in the small intestine, ; the metabolites enter portal blood or lumen.

213. demethylation of cerivastatin-M23 to M24 in hepatocytes, EC 1.14.14.1, 1.14.13.-
   S-Adenosyl-L-Homocysteine + Oxygen + 2 H+ + NADPH + cerivastatin-M23 -> S-Adenosyl-L-Methionine + NADP+ + Hydrogen Peroxide + cerivastatin-M24  (endoplasmic reticulum)
   Genes: CYP2C8 or CYP3A4
   Evidence: PMID 10976657, 12433802, 9172950, 20739906, 9804052, 11129127
   Note: M-24 results from the combination of both reactions as a secondary minor metabolite that is not detectable in human plasma. The HMG-CoA reductase inhibitory activity of the metabolites M-1, M-23 ; M-24 is similar to that of the parent drug, ; contributes 20 to 25%of totalHMG-CoAreductase inhibitory activity in plasma. CH2O not accounted for in product side, hence, methyl group acceptor (SAH) ; donor (SAM) added, additionally, h2o2 added instead of water for element balance.

214. CRVSM24itr
   cerivastatin-M24 [endoplasmic reticulum] <-> cerivastatin-M24 [cytosol]

215. efflux of cerivastatin-M24 into bile
   H2O [cytosol] + ATP [cytosol] + cerivastatin-M24 [cytosol] -> H+ [cytosol] + ADP [cytosol] + Orthophosphate [cytosol] + cerivastatin-M24 [extracellular space]
   Genes: ABCG2
   Note: ABCG2 localized at the caanlicular side of hepatocytes, acts as an efflux transporter of cerivastatin.

216. exit of cerivastatin-M24 into hepatic vein
   cerivastatin-M24 [cytosol] <-> cerivastatin-M24 [extracellular space]
   Evidence: PMID 10976657
   Note: both urinary ; biliary routes of elimination of the degradative metabolites of cerivastatin has been shown.

217. oxidation of fluvastatin to N-desisopropyl-fluvastatin in hepatocytes, EC 1.14.13.-
   3 S-Adenosyl-L-Homocysteine + Oxygen + 4 H+ + NADPH + fluvastatin -> 3 S-Adenosyl-L-Methionine + NADP+ + Hydrogen Peroxide + N-desisopropyl-fluvastatin  (endoplasmic reticulum)
   Genes: CYP2C9
   Evidence: PMID 10064574, 11368292, 8104114, 9804052
   Note: In vitro metabolism studies, using human liver microsomal preparations, have demonstrated that fluvastatin is metabolised to 3 primary metabolites, 5-hydroxy-fluvastatin, 6-hydroxy-fluvastatin ; N-desisopropyl-fluvastatin. Main enzymes involved are CYP2C9, CYP3A4, ; CYP2C8. The most relevant enzyme for in vivo metabolic clearance of fluvastatin is predicted to be CYP2C9, because it is the only one forming all three metabolites found in vivo. C3H6O not accounted for in the product side, hence, demethylation mechanism ; h2o2 production is assumed for element & charge balancing.

218. DESFVSitr
   N-desisopropyl-fluvastatin [cytosol] <-> N-desisopropyl-fluvastatin [endoplasmic reticulum]

219. oxidation of pravastatin to desacyl pravastatin in hepatocytes, EC 1.14.13.-
   5 S-Adenosyl-L-Homocysteine + 6 H+ + NADPH + pravastatin -> 2 H2O + 5 S-Adenosyl-L-Methionine + NADP+ + desacyl dehydro-pravastatin  (endoplasmic reticulum)
   Genes: CYP3A4
   Evidence: PMID 9929499, 1680649, 9804052, 11192474
   Note: CYP3A4 is involved in formation of hydroxy metabolites. Pravastatin yielded 12 different metabolites in urine, when administered orally. C5H12O3 is not accounted for in the product side. Everett et al, 1999, proposed the formation of desacyl pravastatin from pravastatin, where the product, i.e., desacyl pravastatin is formed via oxidation & aromatization. Desacyl pravastatin had completely lost the side chain, hence, demethylation mechanism is assumed here, oxygen at the product side & proton at the reactant side is added for elemental ; charge balance.

220. DSPVSitr
   desacyl dehydro-pravastatin [endoplasmic reticulum] <-> desacyl dehydro-pravastatin [cytosol]

221. efflux of desacyl dehydro-pravastatin into bile
   H2O [cytosol] + ATP [cytosol] + desacyl dehydro-pravastatin [cytosol] -> H+ [cytosol] + ADP [cytosol] + Orthophosphate [cytosol] + desacyl dehydro-pravastatin [extracellular space]
   Genes: ABCC2 or ABCG2 or ABCB11
   Evidence: PMID 16714062, 17177112
   Note: in contrast to the transporters for exit into hepatic vein not being identified, biliary transporters has been characterized. MRP2, BCRP & BSEP are involved in pravastatin & its metabolites transport into bile.

222. exit of desacyl dehydro-pravastatin into hepatic vein
   desacyl dehydro-pravastatin [cytosol] <-> desacyl dehydro-pravastatin [extracellular space]
   Evidence: PMID 1680649, 11192473, 9804052, 16714062, 18563955
   Note: 12 different pravastatin metabolites has been detected in urine in case of humans, after oral administration of pravastatin. However, for this statin, both urine ; biliary excretion exists. Additionally, pravastatin undergoes extensive enterohepatic circulation, when exit is through biliary route.

223. formation of epoxy derivative of tacrolimus in hepatocytes
   3 S-Adenosyl-L-Homocysteine + Oxygen + 3 H+ + Tacrolimus -> 3 S-Adenosyl-L-Methionine + 31-O-Desmethyl,19-Hydroxy,37, 39-Epoxy-tacrolimus  (endoplasmic reticulum)
   Evidence: PMID 12190331, 7536652, 17965516, 16501005
   Note: First generation metabolites are those directly derived from tacrolimus ; are changed in one position (i.e., mono-demethylated, & hydroxy derivatives). Second generation metabolites are generated by further metabolism of first generation metabolites ; are modified in more than one position (i.e., di-demthylated, & epoxide derivative). Metabolic changes in certain positions, such as 13-O-demethylation, lead to secondary nonenzymatic rearrangement of the macrolide ring resulting in several isomers. Demethylation mechanism added in order to account for loss of methyl groups.

224. EPOXTACitr
   31-O-Desmethyl,19-Hydroxy,37, 39-Epoxy-tacrolimus [cytosol] <-> 31-O-Desmethyl,19-Hydroxy,37, 39-Epoxy-tacrolimus [endoplasmic reticulum]

225. glucuronidation of 3-methoxy-acetaminophen in hepatocytes, EC 2.4.1.17
   S-Adenosyl-L-Homocysteine + Uridine-5'-Diphosphate-Glucuronate + 3-methoxy-acetaminophen -> S-Adenosyl-L-Methionine + Uridine Diphosphate + glucuronide-conjugate of 3-methoxy-acetaminophen  (endoplasmic reticulum)
   Genes: UGT1A9 or UGT1A6 or UGT1A1
   Evidence: PMID 1026559, 11215692
   Note: A comparison has been made of the urinary metabolites of volunteers who had taken therapeutic doses of paracetamol with those of persons who had taken an overdose in an attempt to highlight the metabolic changes associated with massive doses. The urinary metabolites after a therapeutic dose of paracetamol were identified as free paracetamol, paracetamol sulphate, 3-hydroxy-paracetamol-3-sulphate, 3-methoxy-paracetamol sulphate, paracetamol glucuronide, 3-methoxy-paracetamol glucuronide, paracetamol 3-cysteine conjugate ; paracetamol 3-mercapturate. Demethylation mechanism added for element & c

226. GLC3MEACPitr
   glucuronide-conjugate of 3-methoxy-acetaminophen [cytosol] <-> glucuronide-conjugate of 3-methoxy-acetaminophen [endoplasmic reticulum]

227. demethylation of rosuvastatin in hepatocytes, EC 1.14.13.-
   2 S-Adenosyl-L-Homocysteine + Oxygen + H+ + NADPH + rosuvastatin -> 2 S-Adenosyl-L-Methionine + NADP+ + Hydrogen Peroxide + N-desmethyl-rosuvastatin  (endoplasmic reticulum)
   Genes: CYP2C9 or CYP2C19
   Evidence: PMID 14693307, 11256847, 22108655
   Note: A single abundant metabolite (N-desmethyl rosuvastatin) was formed in the hepatocytes; CYP2C9 was the primary isozyme involved, with lesser contributions from CYP2C19 ; no metabolism by CYP3A4. C2H6O not accounted for in product side, -2 charge more on product side, hence, methyl group acceptor (SAH) ; donor (SAM) added, additionally, h2o2 added instead of h2o to product side for element & charge balance.

228. NDERSVitr
   N-desmethyl-rosuvastatin [cytosol] <-> N-desmethyl-rosuvastatin [endoplasmic reticulum]

229. demethylation of nitropyridine metabolite of nifedipine in hepatocytes
   S-Adenosyl-L-Homocysteine + Nitropyridine metabolite of nifedipine -> S-Adenosyl-L-Methionine + acid metabolite of nifedipine  (endoplasmic reticulum)
   Evidence: PMID 3203042, 12814972, 3609112
   Note: The most important site of oxidative drug metabolism of nifedipine is the hepatic cytochrome P-450 system, the activity of which can be altered by various factors. In vitro expriments suggested, CYP3A4 ; CYP3A5 both contribute to nifedipine biotransformation in human liver microsomes, with CYP3A5 being metabolically less active than CYP3A4 in general. Direct evidence of extensive trans-hepatic extraction of nifedipine in man has confirmed that the liver is the principal site of first pass metabolism.

Subsystem: Drug metabolism